# Citrate cycle (TCA cycle) - Formosa sp. Hel3_A1_48
KEGG pathway foh00020
Organism: Formosa sp. Hel3_A1_48 (Prokaryotes > Bacteria > Bacteroidota > Formosa)
The steps and any description are KEGG's general ones. This genome's genes are matched to them by orthology.
Class: Metabolism > Carbohydrate metabolism

The citrate cycle (TCA cycle, Krebs cycle) is an important aerobic pathway for the final steps of the oxidation of carbohydrates and fatty acids. The cycle starts with acetyl-CoA, the activated form of acetate, derived from glycolysis and pyruvate oxidation for carbohydrates and from beta oxidation of fatty acids. The two-carbon acetyl group in acetyl-CoA is transferred to the four-carbon compound of oxaloacetate to form the six-carbon compound of citrate. In a series of reactions two carbons in citrate are oxidized to CO2 and the reaction pathway supplies NADH for use in the oxidative phosphorylation and other metabolic processes. The pathway also supplies important precursor metabolites including 2-oxoglutarate. At the end of the cycle the remaining four-carbon part is transformed back to oxaloacetate. According to the genome sequence data, many organisms seem to lack genes for the full cycle, but contain genes for specific segments.

## Citrate cycle (TCA cycle, Krebs cycle) (module M00009, complete in this genome)
Step 1: Acetyl-CoA + Oxaloacetate <=> Citrate. Citrate + CoA <=> Acetyl-CoA + H2O + Oxaloacetate (R00351, EC 2.3.3.1). Catalysed by citrate synthase: FORMA_07560.
Step 2: Citrate <=> Isocitrate. Citrate <=> cis-Aconitate + H2O (R01325, EC 4.2.1.3). Catalysed by aconitate hydratase: FORMA_06030. Then: Isocitrate <=> cis-Aconitate + H2O (R01900, EC 4.2.1.3). Catalysed by aconitate hydratase: FORMA_06030. Alternatively: Citrate <=> Isocitrate (R01324, EC 4.2.1.3). Catalysed by aconitate hydratase: FORMA_06030.
Step 3: Isocitrate => 2-Oxoglutarate. Isocitrate + NADP+ <=> Oxalosuccinate + NADPH + H+ (R01899, EC 1.1.1.42). Catalysed by isocitrate dehydrogenase: FORMA_03250. Then: Oxalosuccinate <=> 2-Oxoglutarate + CO2 (R00268, EC 1.1.1.42). Catalysed by isocitrate dehydrogenase: FORMA_03250. Alternatively: Isocitrate + NADP+ <=> 2-Oxoglutarate + CO2 + NADPH + H+ (R00267, EC 1.1.1.42). Catalysed by isocitrate dehydrogenase: FORMA_03250.
Step 4: 2-Oxoglutarate + Enzyme N6-(lipoyl)lysine => [Dihydrolipoyllysine-residue succinyltransferase] S-succinyldihydrolipoyllysine. 2-Oxoglutarate + Thiamin diphosphate <=> 3-Carboxy-1-hydroxypropyl-ThPP + CO2 (R00621, EC 1.2.4.2). Catalysed by 2-oxoglutarate dehydrogenase E1 component: FORMA_13580. Then: 3-Carboxy-1-hydroxypropyl-ThPP + Enzyme N6-(lipoyl)lysine <=> [Dihydrolipoyllysine-residue succinyltransferase] S-succinyldihydrolipoyllysine + Thiamin diphosphate (R03316, EC 1.2.4.2). Catalysed by 2-oxoglutarate dehydrogenase E1 component: FORMA_13580. Alternatively: 2-Oxoglutarate + Enzyme N6-(lipoyl)lysine <=> [Dihydrolipoyllysine-residue succinyltransferase] S-succinyldihydrolipoyllysine + CO2 (R01700, EC 1.2.4.2). Catalysed by 2-oxoglutarate dehydrogenase E1 component: FORMA_13580.
Step 5: [Dihydrolipoyllysine-residue succinyltransferase] S-succinyldihydrolipoyllysine <=> Succinyl-CoA + Enzyme N6-(dihydrolipoyl)lysine. Succinyl-CoA + Enzyme N6-(dihydrolipoyl)lysine <=> CoA + [Dihydrolipoyllysine-residue succinyltransferase] S-succinyldihydrolipoyllysine (R02570, EC 2.3.1.61). Catalysed by 2-oxoglutarate dehydrogenase E2 component (dihydrolipoamide succinyltransferase): FORMA_13590, FORMA_15460.
Step 6: Enzyme N6-(dihydrolipoyl)lysine <=> Enzyme N6-(lipoyl)lysine. Enzyme N6-(dihydrolipoyl)lysine + NAD+ <=> Enzyme N6-(lipoyl)lysine + NADH + H+ (R07618, EC 1.8.1.4). Catalysed by dihydrolipoyl dehydrogenase: FORMA_00540, FORMA_00830.
Step 7: Succinyl-CoA <=> Succinate. ATP + Succinate + CoA <=> ADP + Orthophosphate + Succinyl-CoA (R00405, EC 6.2.1.5). Catalysed by succinyl-CoA synthetase alpha subunit: FORMA_00030; succinyl-CoA synthetase beta subunit: FORMA_01800.
Step 8: Succinate <=> Fumarate. Quinone + Succinate <=> Hydroquinone + Fumarate (R02164, EC 1.3.5.1). Catalysed by succinate dehydrogenase flavoprotein subunit: FORMA_09200; succinate dehydrogenase iron-sulfur subunit: FORMA_09210; succinate dehydrogenase cytochrome b subunit: FORMA_09190.
Step 9: Fumarate <=> (S)-Malate. (S)-Malate <=> Fumarate + H2O (R01082, EC 4.2.1.2). Catalysed by fumarate hydratase, class II: FORMA_16510.
Step 10: (S)-Malate <=> Oxaloacetate. (S)-Malate + NAD+ <=> Oxaloacetate + NADH + H+ (R00342, EC 1.1.1.37). Catalysed by malate dehydrogenase: FORMA_05370.

## Pyruvate oxidation, pyruvate => acetyl-CoA (module M00307, complete in this genome)
Step 1: Pyruvate + Thiamin diphosphate => 2-(alpha-Hydroxyethyl)thiamine diphosphate. Pyruvate + Thiamin diphosphate <=> 2-(alpha-Hydroxyethyl)thiamine diphosphate + CO2 (R00014, EC 1.2.4.1). Catalysed by pyruvate dehydrogenase E1 component subunit alpha: FORMA_05590; pyruvate dehydrogenase E1 component subunit beta: FORMA_09500.
Step 2: 2-(alpha-Hydroxyethyl)thiamine diphosphate + Enzyme N6-(lipoyl)lysine <=> [Dihydrolipoyllysine-residue acetyltransferase] S-acetyldihydrolipoyllysine + Thiamin diphosphate (R03270, EC 1.2.4.1). Catalysed by pyruvate dehydrogenase E1 component subunit alpha: FORMA_05590; pyruvate dehydrogenase E1 component subunit beta: FORMA_09500.
Step 3: [Dihydrolipoyllysine-residue acetyltransferase] S-acetyldihydrolipoyllysine <=> Acetyl-CoA + Enzyme N6-(dihydrolipoyl)lysine. Acetyl-CoA + Enzyme N6-(dihydrolipoyl)lysine <=> CoA + [Dihydrolipoyllysine-residue acetyltransferase] S-acetyldihydrolipoyllysine (R02569, EC 2.3.1.12). Catalysed by pyruvate dehydrogenase E2 component (dihydrolipoyllysine-residue acetyltransferase): FORMA_05600.
* Alternative to steps 1-3: Pyruvate => Acetyl-CoA. Pyruvate + CoA + NAD+ <=> Acetyl-CoA + CO2 + NADH + H+ (R00209, EC 1.2.1.104). Catalysed by pyruvate dehydrogenase E1 component subunit alpha: FORMA_05590; pyruvate dehydrogenase E1 component subunit beta: FORMA_09500; dihydrolipoyl dehydrogenase: FORMA_00540, FORMA_00830; pyruvate dehydrogenase E2 component (dihydrolipoyllysine-residue acetyltransferase): FORMA_05600.
Step 4: Enzyme N6-(dihydrolipoyl)lysine <=> Enzyme N6-(lipoyl)lysine. Reaction R07618 (FORMA_00540, FORMA_00830), as in step 6 of module M00009.

## Further reactions
* Oxaloacetate => Phosphoenolpyruvate. ATP + Oxaloacetate <=> ADP + Phosphoenolpyruvate + CO2 (R00341, EC 4.1.1.49). Catalysed by phosphoenolpyruvate carboxykinase (ATP): FORMA_08850.

## Modules complete in this genome
* Citrate cycle, first carbon oxidation, oxaloacetate => 2-oxoglutarate (M00010)
* Citrate cycle, second carbon oxidation, 2-oxoglutarate => oxaloacetate (M00011)
* Gluconeogenesis, oxaloacetate => fructose-6P (M00003)
* Citrate cycle (TCA cycle, Krebs cycle) (M00009)
* Pyruvate oxidation, pyruvate => acetyl-CoA (M00307)
